AGORA2 Staphylococcus aureus M0154: Reactions with no subsystem
Organism: Staphylococcus aureus M0154
13 reactions and 19 genes.

- ADP [cytosol] + 4 proton [extracellular space] + hydrogenphosphate [cytosol] → ATP [cytosol] + Water [cytosol] + 3 proton [cytosol]. ATP synthase (four protons for one ATP) (EC 3.6.3.14), encoded by unknown genes and UG7_RS05110 and UG7_RS05125 and UG7_RS05115 and UG7_RS05105 and UG7_RS05120. MetaNetX MNXR81785.
- 2 proton [cytosol] + 0.5 O2 [cytosol] + Ubiquinol-8 [cytosol] → Water [cytosol] + 2 proton [extracellular space] + Ubiquinone-8 [cytosol]. cytochrome oxidase bd (ubiquinol-8: 2 protons) (EC 1.10.3.14), encoded by 1158512.3.1007.peg or 1158512.3.1008.peg. MetaNetX MNXR55178.
- Hydrogen [cytosol] + 2 proton [cytosol] + Ubiquinone-8 [cytosol] → 2 proton [extracellular space] + Ubiquinol-8 [cytosol]. hydrogenase (ubiquinone-8: 2 protons) (EC 1.12.99.6), encoded by unknown genes and UG7_RS13345 and unknown gene. MetaNetX MNXR69266.
- proton + Nicotinamide adenine dinucleotide - reduced + Ubiquinone-8 → Nicotinamide adenine dinucleotide + Ubiquinol-8 in the cytosol. NADH dehydrogenase (ubiquinone-8 ) (EC 1.6.5.3), encoded by (UG7_RS12635 or UG7_RS12620) or UG7_RS10100. MetaNetX MNXR83430.
- 2 proton [cytosol] + Nitrate [cytosol] + Ubiquinol-8 [cytosol] → Water [cytosol] + 2 proton [extracellular space] + Nitrite [cytosol] + Ubiquinone-8 [cytosol]. Nitrate reductase (Ubiquinol-8) (EC 1.7.99.4), encoded by 1158512.3.2332_3.peg or 1158512.3.2333_4.peg or 1158512.3.2334_2.peg or 1158512.3.2335_1.peg. MetaNetX MNXR55771.
- 4 proton [cytosol] + Menaquinol 8 [cytosol] + 0.5 O2 [cytosol] → Water [cytosol] + 4 proton [extracellular space] + Menaquinone 8 [cytosol]. Cytochrome oxidase, proton pump (Menaquinol) (EC 1.10.3.12), encoded by 1158512.3.979_10.peg or 1158512.3.980_9.peg or 1158512.3.981_11.peg or 1158512.3.982_12.peg.
- proton + Menaquinone 8 + Nicotinamide adenine dinucleotide - reduced → Menaquinol 8 + Nicotinamide adenine dinucleotide in the cytosol. NADH dehydrogenase (menaquinone-8 & 0 protons) (EC 1.6.5.3), encoded by (UG7_RS12620 or UG7_RS12635) or UG7_RS10100. MetaNetX MNXR83428.
- 2 proton [cytosol] + Menaquinol 8 [cytosol] + 0.5 O2 [cytosol] → Water [cytosol] + 2 proton [extracellular space] + Menaquinone 8 [cytosol]. cytochrome oxidase bd (menaquinol-8: 2 protons) (EC 1.10.3.12), encoded by 1158512.3.1007.peg or 1158512.3.1008.peg. MetaNetX MNXR68616.
- 0.0079397 10-Formyltetrahydrofolate + 0.0079397 2-Demethylmenaquinone 8 + 0.0079397 5-Methyltetrahydrofolate + 0.0079397 acyl carrier protein + 0.0018061 Peptidoglycan polymer (n subunits) + 0.0079397 Adenosylcobalamin + 0.0018061 Anteisoheptadecanoyllipoteichoic acid (n=24), linked, unsubstituted + 0.0018061 Anteisoheptadecanoyllipoteichoic acid (n=24), linked, N-acetyl-D-glucosamine + 0.0018061 Anteisoheptadecanoyllipoteichoic acid (n=24), linked, D-alanine substituted + 0.0018061 Anteisoheptadecanoyllipoteichoic acid (n=24), linked, glucose substituted + 0.26756 L-alanine + 0.0079397 S-Adenosyl-L-methionine + 0.1934 L-arginine + 0.14833 L-asparagine + 0.14833 L-aspartate + 41.2914 ATP + 0.0079397 calcium(2+) + 0.0079397 Chloride + 0.0085871 cardiolipin (tetraoctadecanoyl, n-C18:0) + 0.0085871 cardiolipin (14-methyl-hexadecanoyl, anteiso-C17) + 0.0085871 cardiolipin (15-methyl-hexadecanoyl, iso-C17) + 0.0079397 Coenzyme A + 0.0079397 Co2+ + 0.026124 CTP + 0.0079397 Cu2+ + 0.056954 L-cysteine + 0.018008 dATP + 0.0088698 dCTP + 0.0088698 dGTP + DNA replication + 0.018008 dTTP + 0.0079397 Flavin adenine dinucleotide oxidized + 0.0079397 Fe2+ + 0.0079397 Fe3+ + 0.261 L-glutamine + 0.261 L-glutamate + 0.40933 Glycine + 0.0018061 glycerol teichoic acid (n=45), linked, unsubstituted + 0.0018061 glycerol teichoic acid (n=45), linked, D-ala substituted + 0.0018061 glycerol teichoic acid (n=45), linked, glucose substituted + 0.0079397 Reduced glutathione + 0.042403 GTP + 41.257 proton + 0.081948 L-histidine + 0.0018061 Isoheptadecanoyllipoteichoic acid (n=24), linked, unsubstituted + 0.0018061 Isoheptadecanoyllipoteichoic acid (n=24), linked, N-acetyl-D-glucosamine + 0.0018061 Isoheptadecanoyllipoteichoic acid (n=24), linked, D-alanine substituted + 0.0018061 Isoheptadecanoyllipoteichoic acid (n=24), linked, glucose substituted + 0.27043 L-isoleucine + 0.0079397 potassium + 0.34746 L-leucine + 0.3237 L-lysine + 0.1135 L-methionine + 0.0079397 magnesium + 0.0079397 Mn2+ + 0.0079397 Menaquinone 8 + 0.0079397 Nicotinamide adenine dinucleotide + 0.0079397 Nicotinamide adenine dinucleotide phosphate + 0.0085871 phosphatidylethanolamine (dioctadecanoyl, n-C18:0) + 0.0085871 Phosphatidylethanolamine (14-methyl-hexadecanoyl, anteiso-C17) + 0.0085871 Phosphatidylethanolamine (15-methyl-hexadecanoyl, iso-C17) + 0.0085871 Phosphatidylglycerol (dioctadecanoyl, n-C18:0) + 0.0085871 Phosphatidylglycerol (14-methyl-hexadecanoyl, anteiso-C17) + 0.0085871 Phosphatidylglycerol (15-methyl-hexadecanoyl, iso-C17) + 0.17619 L-phenylalanine + 0.0079397 Protoheme + 0.16103 L-proline + Protein biosynthesis + 0.0079397 Putrescine + 0.0079397 Pyridoxal 5-phosphate + 0.0079397 Ubiquinone-8 + 0.0079397 Riboflavin + RNA transcription + 0.21675 L-serine + 0.0079397 Siroheme + 0.0079397 sulfate + 0.0079397 Spermidine + 0.0018061 Stearoyllipoteichoic acid (n=24), linked, unsubstituted + 0.0018061 Stearoyllipoteichoic acid (n=24), linked, N-acetyl-D-glucosamine + 0.0018061 Stearoyllipoteichoic acid (n=24), linked, D-alanine substituted + 0.0018061 Stearoyllipoteichoic acid (n=24), linked, glucose substituted + 0.0018061 minor teichoic acid (acetylgalactosamine glucose phosphate, n=30) + 0.001806 teichuronic acid (GlcA + GalNac, 45 repeating unit) + 0.0079397 5,6,7,8-Tetrahydrofolate + 0.0079397 Thiamine diphosphate + 0.18684 L-threonine + 0.054496 L-tryptophan + 0.11104 L-tyrosine + 0.0018061 Undecaprenyl diphosphate + 0.001806 UDP-D-glucuronate + 0.028225 UTP + 0.30772 L-valine + 0.0079397 Zinc → 0.0072242 Peptidoglycan polymer (n-1 subunits) + 41.257 ADP + 0.0079397 apoprotein + Produced biomass + 0.0079397 Cobinamide + 0.0079397 5,6-Dimethylbenzimidazole + 45.354 Water + 41.2491 hydrogenphosphate + 0.1849 Diphosphate in the cytosol. bio1, no gene assigned.
- 2 proton [cytosol] + Menaquinol 8 [cytosol] + Nitrate [cytosol] → Water [cytosol] + 2 proton [extracellular space] + Menaquinone 8 [cytosol] + Nitrite [cytosol]. Nitrate reductase (Menaquinol-8) (EC 1.7.99.4), encoded by 1158512.3.2332_3.peg or 1158512.3.2333_4.peg or 1158512.3.2334_2.peg or 1158512.3.2335_1.peg. MetaNetX MNXR69545.
- proton + Menaquinol 8 + Trimethylamine N-oxide → Water + Menaquinone 8 + trimethylamine in the cytosol. Trimethylamine N-oxide reductase (menaquinol 8) (EC 1.6.6.9), no gene assigned. MetaNetX MNXR26708.
- 2-Demethylmenaquinone 8 + proton + Nicotinamide adenine dinucleotide - reduced → 2-Demethylmenaquinol 8 + Nicotinamide adenine dinucleotide in the cytosol. NADH dehydrogenase (demethylmenaquinone-8 & 0 protons) (EC 1.6.5.3), encoded by (UG7_RS12635 or UG7_RS12620) or UG7_RS10100. MetaNetX MNXR26765.
- 2-Demethylmenaquinol 8 + proton + Trimethylamine N-oxide → 2-Demethylmenaquinone 8 + Water + trimethylamine in the cytosol. Trimethylamine N-oxide reductase (demethylmenaquinol 8) (EC 1.6.6.9), no gene assigned. MetaNetX MNXR26771.

Genes: UG7_RS05110, UG7_RS05125, UG7_RS05115, UG7_RS05105, UG7_RS05120, 1158512.3.979_10.peg, 1158512.3.980_9.peg, 1158512.3.981_11.peg, 1158512.3.982_12.peg, 1158512.3.1007.peg, 1158512.3.1008.peg, UG7_RS13345, UG7_RS12620, UG7_RS12635, UG7_RS10100, 1158512.3.2332_3.peg, 1158512.3.2333_4.peg, 1158512.3.2334_2.peg, 1158512.3.2335_1.peg